Exchange and demand reactions in Lactobacillus delbrueckii subsp. bulgaricus
Subsystem of Lactobacillus delbrueckii subsp. bulgaricus PB2003/044-T3-4 (Tjmoutinho/Lactobacillus), a genome-scale metabolic model of Lactobacillus delbrueckii subsp. bulgaricus. It holds 93 reactions.

Boundary reactions, extracellular, both ways: L-methionine R-oxide; Pb; Glycine; H+; L-alanylglycine; ala-L-Thr-L; ala-L-glu-L; Salicin; Cd2+; GLUM; D-Fructose; H2O; Cu2+; D-Mannitol; Cys-Gly; NH3; L-Arginine; Ornithine; Maltose; Glycerol; Gly-Met; Phosphate; L-Methionine; Zn2+; ala-L-asp-L; Sucrose; Dulcose; Gly-Phe; D-Serine; L-Serine; D-Methionine; N-Acetyl-D-glucosamine; Butyro-betaine; Gly-Cys; Ursin; LACT; XAN; Gly-Gln; Riboflavin; Sorbitol; D-Alanine; Mg; L-Malate; Na+; D-Mannose; BET; Gly-Tyr; fe3; Co2+; ARSENOBETAINE; L-Methionine S-oxide; 2-Oxoglutarate; Hg2+; Ala-Leu; gly-asp-L; D-Glucose; TRHL; HYXN; crotonobetaine; gly-pro-L; Gly-Leu; BIOT; O2; gly-glu-L; Ala-Gln; Uracil; L-Glutamine; met-L-ala-L; gly-asn-L; K+; Ala-His; Thiamin; CELB; CO2; Menaquinone 7; Dephospho-CoA; Guanosine; Heme; Cl-; Folate; L-Lysine; ocdca; meso-2,6-Diaminopimelate; L-Tryptophan; CoA; L-Isoleucine; Sulfate; Mn2+; Ca2+; L-Valine; Spermidine; NADP.

Boundary reactions, cytosol, both ways: Biomass.